One subsystem of L_lactis_NZ9000 (DriesClose/Validation-PaRMMoSaHN), a genome-scale metabolic model of an organism or community that the file does not name: 16 reactions and 6 genes.

reaction | equation | compartment | EC | gene rule | PMID
5-Methyltetrahydrofolate:L-homocysteine S-methyltransferase | Homocysteine + 5-Methyltetrahydrofolate -> L-Methionine + Tetrahydrofolate | cytosol | 2.1.1.13 | - | -
5,6,7,8-Tetrahydrofolate:NAD+ oxidoreductase | NAD + Tetrahydrofolate <-> H+ + NADH + Dihydrofolate | cytosol | 1.5.1.3, 1.5.1.4 | KDHFCO_07035 | -
5,6,7,8-Tetrahydrofolate:NADP+ oxidoreductase | NADP + Tetrahydrofolate <-> H+ + NADPH + Dihydrofolate | cytosol | 1.5.1.3, 1.5.1.4 | KDHFCO_07035 | -
Dihydrofolate:NAD+ oxidoreductase | NAD + Dihydrofolate <-> H+ + NADH + Folate | cytosol | 1.5.1.3, 1.5.1.4 | KDHFCO_07035 | -
Dihydrofolate:NADP+ oxidoreductase | H+ + NADPH + Folate -> NADP + Dihydrofolate | cytosol | 1.5.1.3, 1.5.1.4 | KDHFCO_07035 | -
5,6,7,8-tetrahydrofolate:NADP+ oxidoreductase | 2 H+ + 2 NADPH + Folate -> 2 NADP + Tetrahydrofolate | cytosol | 1.5.1.3, 1.5.1.4 | KDHFCO_07035 | -
Formate:tetrahydrofolate ligase (ADP-forming) | ATP + Formate + Tetrahydrofolate -> Phosphate + ADP + 10-Formyltetrahydrofolate | cytosol | 6.3.4.3 | KDHFCO_08270 | -
5,10-Methenyltetrahydrofolate 5-hydrolase(decyclizing) | H2O + 5-10-Methenyltetrahydrofolate <-> H+ + 10-Formyltetrahydrofolate | cytosol | 3.5.4.9 | KDHFCO_08795 | -
5,10-Methylenetetrahydrofolate:glycine hydroxymethyltransferase | H2O + Glycine + 5-10-Methylenetetrahydrofolate <-> L-Serine + Tetrahydrofolate | cytosol | 2.1.2.1 | KDHFCO_02995 | -
5,10-methylenetetrahydromethanopterin:glycine hydroxymethyltransferase | L-Serine + H4MPT -> H2O + Glycine + 5,10-Methylenetetrahydromethanopterin | cytosol | 2.1.2.1 | KDHFCO_02995 | - Closed in the default model.
TMDSf | 5-10-Methylenetetrahydrofolate + dUMP + FMNH2 <-> H+ + FMN + Tetrahydrofolate + dTMP | cytosol | 2.1.1.45 | KDHFCO_05035 | -
5,6,7,8-Tetrahydrofolate:NAD+ oxidoreductase | 2 H+ + 2 NADH + Folate -> 2 NAD + Tetrahydrofolate | cytosol | 1.5.1.3, 1.5.1.4 | KDHFCO_07035 | -
5,10-methylenetetrahydrofolate:NADP+ oxidoreductase | NADP + 5-10-Methylenetetrahydrofolate <-> NADPH + 5-10-Methenyltetrahydrofolate | cytosol | 1.5.1.5 | KDHFCO_08795 | -
5,10-Methylenetetrahydrofolate:dUMP C-methyltransferase | 5-10-Methylenetetrahydrofolate + dUMP -> Dihydrofolate + dTMP | cytosol | 2.1.1.45 | KDHFCO_05035 | -
5-Formyltetrahydrofolate cyclo-ligase (ADP-forming) | ATP + 5-Formyltetrahydrofolate -> Phosphate + ADP + 5-10-Methenyltetrahydrofolate | cytosol | 6.3.3.2 | - | -
5-methyltetrahydropteroyltri-L-glutamate:L-selenohomocysteine Se-methyltransferase | 5-Methyltetrahydropteroyltri-L-glutamate + Selenohomocysteine <-> Tetrahydropteroyltri-L-glutamate + Selenomethionine | cytosol | 2.1.1.14 | KDHFCO_06390 | -

Genes: KDHFCO_07035, KDHFCO_08270, KDHFCO_02995, KDHFCO_08795, KDHFCO_05035, KDHFCO_06390

Subsystem: folate transformations II